Transport, Inner Membrane in Pseudomonas putida KT2440
Subsystem of m9-EX_fru_e:1.32Context_Model (extrevaro/e-merlin), a genome-scale metabolic model of Pseudomonas putida KT2440. It holds 152 reactions and 177 genes.
The model file names no subsystems; reactions are grouped by the subsystem or pathway that their identifiers have in BiGG, VMH, KEGG or MetaCyc, so a group may be only a fragment of its pathway.

1. 2-Acyl-sn-glycero-3-phosphoethanolamine (n-C16:0) transporter via facilitated diffusion (periplasm)
   2-Acyl-sn-glycero-3-phosphoethanolamine (n-C16:0) [periplasm] -> 2-Acyl-sn-glycero-3-phosphoethanolamine (n-C16:0) [cytosol]
   Genes: PP_1700

2. 2-Acyl-sn-glycero-3-phosphoethanolamine (n-C16:1) transporter via facilitated diffusion (periplasm)
   2-Acyl-sn-glycero-3-phosphoethanolamine (n-C16:1) [periplasm] -> 2-Acyl-sn-glycero-3-phosphoethanolamine (n-C16:1) [cytosol]
   Genes: PP_1700

3. 2-Acyl-sn-glycero-3-phosphoethanolamine (n-C18:0) transporter via facilitated diffusion (periplasm)
   2-Acyl-sn-glycero-3-phosphoethanolamine (n-C18:0) [periplasm] -> 2-Acyl-sn-glycero-3-phosphoethanolamine (n-C18:0) [cytosol]
   Genes: PP_1700

4. 2-Acyl-sn-glycero-3-phosphoethanolamine (n-C18:1) transporter via facilitated diffusion (periplasm)
   2-Acyl-sn-glycero-3-phosphoethanolamine (n-C18:1) [periplasm] -> 2-Acyl-sn-glycero-3-phosphoethanolamine (n-C18:1) [cytosol]
   Genes: PP_1700

5. 2-Acyl-sn-glycero-3-phosphoglycerol (n-C16:0) transporter via facilitated diffusion (periplasm)
   2-Acyl-sn-glycero-3-phosphoglycerol (n-C16:0) [periplasm] -> 2-Acyl-sn-glycero-3-phosphoglycerol (n-C16:0) [cytosol]
   Genes: PP_1700

6. 2-Acyl-sn-glycero-3-phosphoglycerol (n-C16:1) transporter via facilitated diffusion (periplasm)
   2-Acyl-sn-glycero-3-phosphoglycerol (n-C16:1) [periplasm] -> 2-Acyl-sn-glycero-3-phosphoglycerol (n-C16:1) [cytosol]
   Genes: PP_1700

7. 2-Acyl-sn-glycero-3-phosphoglycerol (n-C18:0) transporter via facilitated diffusion (periplasm)
   2-Acyl-sn-glycero-3-phosphoglycerol (n-C18:0) [periplasm] -> 2-Acyl-sn-glycero-3-phosphoglycerol (n-C18:0) [cytosol]
   Genes: PP_1700

8. 2-Acyl-sn-glycero-3-phosphoglycerol (n-C18:1) transporter via facilitated diffusion (periplasm)
   2-Acyl-sn-glycero-3-phosphoglycerol (n-C18:1) [periplasm] -> 2-Acyl-sn-glycero-3-phosphoglycerol (n-C18:1) [cytosol]
   Genes: PP_1700

9. Citrate transport via sodium symport  periplasm
   Cis-Aconitate [periplasm] + Sodium [periplasm] -> Cis-Aconitate [cytosol] + Sodium [cytosol]
   Genes: PP_1416 and PP_1417 and PP_1418

10. O-Acetyl-L-serine export via facilitated transport
   O-Acetyl-L-serine [cytosol] -> O-Acetyl-L-serine [periplasm]
   Genes: PP_2872

11. Allantoin transport in via proton symport (periplasm)
   Allantoin [periplasm] + H+ [periplasm] <-> Allantoin [cytosol] + H+ [cytosol]
   Genes: PP_4309

12. L-arabinose transport via proton antiport (periplasm)
   L-Arabinose [cytosol] + H+ [periplasm] -> L-Arabinose [periplasm] + H+ [cytosol]
   Genes: PP_2428

13. L-arginine transport via ABC system (periplasm), EC 3.6.3.21
   L-Arginine [periplasm] + ATP C10H12N5O13P3 [cytosol] + H2O [cytosol] -> ADP C10H12N5O10P2 [cytosol] + L-Arginine [cytosol] + H+ [cytosol] + Phosphate [cytosol]
   Genes: (PP_1297 and PP_1298 and PP_1299 and PP_1300) or (PP_4483 and PP_4484 and PP_4485 and PP_4486)

14. Arginine/ornithine antiporter (periplasm)
   L-Arginine [periplasm] + Ornithine [cytosol] <-> L-Arginine [cytosol] + Ornithine [periplasm]
   Genes: PP_1002 or PP_1003

15. Ornithine transport via ABC system (periplasm), EC 3.6.3.21
   ATP C10H12N5O13P3 [cytosol] + H2O [cytosol] + Ornithine [periplasm] -> ADP C10H12N5O10P2 [cytosol] + H+ [cytosol] + Ornithine [cytosol] + Phosphate [cytosol]
   Genes: (PP_0280 and PP_0281 and PP_0282 and PP_0283) or (PP_4483 and PP_4484 and PP_4485 and PP_4486)

16. L lysine transport in via proton symport  periplasm
   L-Arginine [periplasm] + H+ [periplasm] -> L-Arginine [cytosol] + H+ [cytosol]
   Genes: PP_3727

17. Arsenate reversible transport via symport (periplasm)
   Arsenate [periplasm] + H+ [periplasm] -> Arsenate [cytosol] + H+ [cytosol]
   Genes: PP_1373 or PP_4103

18. Benzoate transport in via proton symport (periplasm)
   Benzoate [periplasm] + H+ [periplasm] <-> Benzoate [cytosol] + H+ [cytosol]
   Genes: PP_3165

19. Benzoate transport in via proton symport  2H
   Benzoate [periplasm] + 2 H+ [periplasm] -> Benzoate [cytosol] + 2 H+ [cytosol]
   Genes: PP_1188

20. Cobinamide transport via ABC system (uptake, periplasm), EC 3.6.3.33
   ATP C10H12N5O13P3 [cytosol] + Cobinamide [periplasm] + H2O [cytosol] -> ADP C10H12N5O10P2 [cytosol] + Cobinamide [cytosol] + H+ [cytosol] + Phosphate [cytosol]
   Genes: (PP_0524 and PP_2416 and PP_2417) or (PP_0524 and PP_4687 and PP_4688)

21. Cob(1)alamin transport via ABC system (periplasm), EC 3.6.3.33
   ATP C10H12N5O13P3 [cytosol] + Cob(I)alamin [periplasm] + H2O [cytosol] -> ADP C10H12N5O10P2 [cytosol] + Cob(I)alamin [cytosol] + H+ [cytosol] + Phosphate [cytosol]
   Genes: (PP_0524 and PP_2416 and PP_2417) or (PP_0524 and PP_4687 and PP_4688)

22. Cadmium (Cd+2) transport out via proton antiport (periplasm)
   Cadmium [cytosol] + H+ [periplasm] + Potassium [periplasm] -> Cadmium [periplasm] + H+ [cytosol] + Potassium [cytosol]
   Genes: PP_0026

23. L-Cysteinylglycine (Cys-Gly) transport via ABC system (periplasm)
   ATP C10H12N5O13P3 [cytosol] + Cys Gly C5H10N2O3S [periplasm] + H2O [cytosol] -> ADP C10H12N5O10P2 [cytosol] + Cys Gly C5H10N2O3S [cytosol] + H+ [cytosol] + Phosphate [cytosol]
   Genes: (PP_0878 and PP_0879 and PP_0880 and PP_0881 and PP_0882) or (PP_0878 and PP_0879 and PP_0880 and PP_0881 and PP_0884) or (PP_0878 and PP_0879 and PP_0880 and PP_0881 and PP_0885)

24. Choline transport via ABC system (periplasm)
   ATP C10H12N5O13P3 [cytosol] + Choline C5H14NO [periplasm] + H2O [cytosol] -> ADP C10H12N5O10P2 [cytosol] + Choline C5H14NO [cytosol] + H+ [cytosol] + Phosphate [cytosol]
   Genes: (PP_0294 and PP_0295 and PP_0296) or (PP_0868 and PP_0869 and PP_0870) or (PP_0868 and PP_0870 and PP_0871)

25. Creatine transport via proton symport  reversible  periplasm
   Creatine cytosol [periplasm] + H+ [periplasm] <-> Creatine cytosol [cytosol] + H+ [cytosol]
   Genes: PP_3666

26. L-carnitine transport via ABC system (periplasm)
   ATP C10H12N5O13P3 [cytosol] + L-Carnitine [periplasm] + H2O [cytosol] -> ADP C10H12N5O10P2 [cytosol] + L-Carnitine [cytosol] + H+ [cytosol] + Phosphate [cytosol]
   Genes: (PP_0294 and PP_0295 and PP_0304) or (PP_0868 and PP_0869 and PP_0870) or (PP_0868 and PP_0870 and PP_0871)

27. Chromate transport out via proton antiport (cytoplasm to periplasm)
   Chromate [cytosol] + H+ [periplasm] -> Chromate [periplasm] + H+ [cytosol]
   Genes: PP_2556

28. Cytosine transport in via proton symport (periplasm)
   Cytosine [periplasm] + H+ [periplasm] -> Cytosine [cytosol] + H+ [cytosol]
   Genes: PP_3187

29. Cyanate transport via proton symport  periplasm
   Hydrogen cyanide [periplasm] + H+ [periplasm] -> Hydrogen cyanide [cytosol] + H+ [cytosol]
   Genes: PP_0970 or PP_3751

30. L-cysteine export via facilitated transport
   L-Cysteine [cytosol] -> L-Cysteine [periplasm]
   Genes: PP_2872

31. Ethanolamine transport in via proton symport
   Ethanolamine [periplasm] + H+ [periplasm] -> Ethanolamine [cytosol] + H+ [cytosol]
   Genes: PP_0544

32. Fatty-acid--CoA ligase (pentanoate / valerate transport via vectoral Co-A coupling)
   ATP C10H12N5O13P3 [cytosol] + CoA [cytosol] + H+ [periplasm] + Pentanoate [periplasm] -> AMP C10H12N5O7P [cytosol] + H+ [cytosol] + Diphosphate [cytosol] + Pentanoyl-CoA [cytosol]
   Genes: PP_2213 or PP_4549 or PP_4550

33. Ferribactin  ABC system  cytoplasm to periplasm
   ATP C10H12N5O13P3 [cytosol] + Ferribactin Pputida KT2440 specific [cytosol] + H2O [cytosol] -> ADP C10H12N5O10P2 [cytosol] + Ferribactin Pputida KT2440 specific [periplasm] + H+ [cytosol] + Phosphate [cytosol]
   Genes: PP_4216

34. Formate transport via proton symport (uptake only, periplasm)
   Formate [periplasm] + H+ [periplasm] -> Formate [cytosol] + H+ [cytosol]
   Genes: PP_1156

35. D-fructose transport via PEP:Pyr PTS (periplasm)
   D-Fructose [periplasm] + Phosphoenolpyruvate [cytosol] -> D-Fructose 1-phosphate [cytosol] + Pyruvate [cytosol]
   Genes: PP_0793 and PP_0795

36. Fumarate transport via proton symport (2 H) (periplasm)
   Fumarate [periplasm] + 2 H+ [periplasm] -> Fumarate [cytosol] + 2 H+ [cytosol]
   Genes: PP_1188

37. D-galactarte transport via proton symport, reversible (periplasm)
   D-Galactarate [periplasm] + H+ [periplasm] <-> D-Galactarate [cytosol] + H+ [cytosol]
   Genes: PP_1710 or PP_3600 or PP_4758

38. D-galacturonate transport via proton symport, reversible (periplasm)
   D-Galacturonate [periplasm] + H+ [periplasm] <-> D-Galacturonate [cytosol] + H+ [cytosol]
   Genes: PP_1167 and PP_1168 and PP_1169

39. Glycaldehyde transport via ABC system  periplasm
   ATP C10H12N5O13P3 [cytosol] + Glycolaldehyde [periplasm] + H2O [cytosol] -> ADP C10H12N5O10P2 [cytosol] + Glycolaldehyde [cytosol] + H+ [cytosol] + Phosphate [cytosol]
   Genes: PP_2673 and PP_2676

40. D-gluconate transport via proton symport, reversible (periplasm)
   D-Gluconate [periplasm] + H+ [periplasm] <-> D-Gluconate [cytosol] + H+ [cytosol]
   Genes: PP_0652 or PP_3417

41. D-glucarate transport via proton symport, reversible (periplasm)
   D-Glucarate [periplasm] + H+ [periplasm] <-> D-Glucarate [cytosol] + H+ [cytosol]
   Genes: PP_1710 or PP_3600 or PP_4758

42. D-glucuronate transport via proton symport, reversible (periplasm)
   D-Glucuronate [periplasm] + H+ [periplasm] <-> D-Glucuronate [cytosol] + H+ [cytosol]
   Genes: PP_1167 and PP_1168 and PP_1169

43. L-glutamate transport via ABC system (periplasm), EC 3.6.3.21
   ATP C10H12N5O13P3 [cytosol] + L-Glutamate [periplasm] + H2O [cytosol] -> ADP C10H12N5O10P2 [cytosol] + L-Glutamate [cytosol] + H+ [cytosol] + Phosphate [cytosol]
   Genes: (PP_1068 and PP_1069 and PP_1070 and PP_1071) or (PP_1297 and PP_1298 and PP_1299 and PP_1300)

44. Glycine betaine transport via ABC system (periplasm)
   ATP C10H12N5O13P3 [cytosol] + Glycine betaine [periplasm] + H2O [cytosol] -> ADP C10H12N5O10P2 [cytosol] + Glycine betaine [cytosol] + H+ [cytosol] + Phosphate [cytosol]
   Genes: (PP_0294 and PP_0295 and PP_0296) or (PP_0294 and PP_0295 and PP_1741) or (PP_0868 and PP_0869 and PP_0870) or (PP_0868 and PP_0870 and PP_0871)

45. Betaine transport  sodium symport
   Glycine betaine [periplasm] + Sodium [periplasm] -> Glycine betaine [cytosol] + Sodium [cytosol]
   Genes: PP_0229 or PP_3957 or PP_5061 or PP_5374

46. D-glycerate transport via proton symport, reversible (periplasm)
   (R)-Glycerate [periplasm] + H+ [periplasm] <-> (R)-Glycerate [cytosol] + H+ [cytosol]
   Genes: PP_3600

47. Glycolate transport via proton symport, reversible (periplasm)
   Glycolate C2H3O3 [periplasm] + H+ [periplasm] <-> Glycolate C2H3O3 [cytosol] + H+ [cytosol]
   Genes: PP_4735

48. Glycolate transport via sodium symport (periplasm)
   Glycolate C2H3O3 [periplasm] + Sodium [periplasm] -> Glycolate C2H3O3 [cytosol] + Sodium [cytosol]
   Genes: PP_1743

49. Glycerol transport via channel (periplasm)
   Glycerol [cytosol] <-> Glycerol [periplasm]
   Genes: PP_1076

50. Glycine transport in via sodium symport (periplasm)
   Glycine [periplasm] + Sodium [periplasm] -> Glycine [cytosol] + Sodium [cytosol]
   Genes: PP_0496

51. Guanine transport in via proton symport (periplasm)
   Guanine [periplasm] + H+ [periplasm] -> Guanine [cytosol] + H+ [cytosol]
   Genes: PP_4284 or PP_4290

52. H2O transport via diffusion (periplasm)
   H2O [periplasm] <-> H2O [cytosol]
   Genes: PP_4282 or PP_s0001

53. L-histidine transport via ABC system (periplasm), EC 3.6.3.21
   ATP C10H12N5O13P3 [cytosol] + H2O [cytosol] + L-Histidine [periplasm] -> ADP C10H12N5O10P2 [cytosol] + H+ [cytosol] + L-Histidine [cytosol] + Phosphate [cytosol]
   Genes: PP_1297 and PP_1298 and PP_1299 and PP_1300

54. L-histidine reversible transport via proton symport (periplasm)
   H+ [periplasm] + L-Histidine [periplasm] <-> H+ [cytosol] + L-Histidine [cytosol]
   Genes: PP_0927 or PP_4492

55. L-homoserineserine efflux via proton symport
   H+ [periplasm] + L-Homoserine [cytosol] -> H+ [cytosol] + L-Homoserine [periplasm]
   Genes: PP_2239

56. Hypoxanthine transport in via proton symport (periplasm)
   H+ [periplasm] + Hypoxanthine [periplasm] -> H+ [cytosol] + Hypoxanthine [cytosol]
   Genes: PP_4284

57. Citrate transport via sodium symport  periplasm
   Isocitrate [periplasm] + Sodium [periplasm] -> Isocitrate [cytosol] + Sodium [cytosol]
   Genes: PP_1416 and PP_1417 and PP_1418

58. Isocitrate transport in via proton symport
   H+ [periplasm] + Isocitrate [periplasm] <-> H+ [cytosol] + Isocitrate [cytosol]
   Genes: PP_0147 or PP_2057 or PP_2703

59. L-isoleucine transport via ABC system (periplasm)
   ATP C10H12N5O13P3 [cytosol] + H2O [cytosol] + L-Isoleucine [periplasm] -> ADP C10H12N5O10P2 [cytosol] + H+ [cytosol] + L-Isoleucine [cytosol] + Phosphate [cytosol]
   Genes: (PP_1297 and PP_1298 and PP_1299 and PP_1300) or (PP_1137 and PP_1138 and PP_1139 and PP_1140 and PP_1141) or (PP_4863 and PP_4864 and PP_4865 and PP_4866 and PP_4867)

60. Lactose transport via proton aniport (periplasm)
   H+ [periplasm] + Lactose C12H22O11 [cytosol] -> H+ [cytosol] + Lactose C12H22O11 [periplasm]
   Genes: PP_2428

61. L-leucine transport via ABC system (periplasm)
   ATP C10H12N5O13P3 [cytosol] + H2O [cytosol] + L-Leucine [periplasm] -> ADP C10H12N5O10P2 [cytosol] + H+ [cytosol] + L-Leucine [cytosol] + Phosphate [cytosol]
   Genes: (PP_1297 and PP_1298 and PP_1299 and PP_1300) or (PP_1137 and PP_1138 and PP_1139 and PP_1140 and PP_1141) or (PP_4863 and PP_4864 and PP_4865 and PP_4866 and PP_4867)

62. L-lysine transport via ABC system (periplasm), EC 3.6.3.21
   ATP C10H12N5O13P3 [cytosol] + H2O [cytosol] + L-Lysine [periplasm] -> ADP C10H12N5O10P2 [cytosol] + H+ [cytosol] + L-Lysine [cytosol] + Phosphate [cytosol]
   Genes: (PP_0280 and PP_0281 and PP_0282 and PP_0283) or (PP_3593 and PP_3594 and PP_3595 and PP_3597) or (PP_4483 and PP_4484 and PP_4485 and PP_4486)

63. L-lactate reversible transport via proton symport (periplasm)
   H+ [periplasm] + L-Lactate [periplasm] <-> H+ [cytosol] + L-Lactate [cytosol]
   Genes: PP_4735

64. Malate transport via proton symport (2 H) (periplasm)
   2 H+ [periplasm] + L-Malate [periplasm] -> 2 H+ [cytosol] + L-Malate [cytosol]
   Genes: PP_1188 or PP_2056 or PP_2255

65. Cytosine transport in via proton symport  periplasm
   5-Methylcytosine [periplasm] + H+ [periplasm] -> 5-Methylcytosine [cytosol] + H+ [cytosol]
   Genes: PP_3187

66. Melibiose transport in via antiport (periplasm)
   H+ [periplasm] + Melibiose C12H22O11 [cytosol] -> H+ [cytosol] + Melibiose C12H22O11 [periplasm]
   Genes: PP_2428

67. L-methionine transport via ABC system (periplasm)
   ATP C10H12N5O13P3 [cytosol] + H2O [cytosol] + L-Methionine [periplasm] -> ADP C10H12N5O10P2 [cytosol] + H+ [cytosol] + L-Methionine [cytosol] + Phosphate [cytosol]
   Genes: (PP_0112 and PP_0113 and PP_0114) or (PP_0219 and PP_0220 and PP_0221) or (PP_1297 and PP_1298 and PP_1299 and PP_1300)

68. S-methylmethionine permease (periplasm)
   H+ [periplasm] + S-Methyl-L-methionine [periplasm] -> H+ [cytosol] + S-Methyl-L-methionine [cytosol]
   Genes: PP_0660

69. Sodium transport out via proton antiport (cytoplasm to periplasm)
   H+ [periplasm] + Sodium [cytosol] <-> H+ [cytosol] + Sodium [periplasm]
   Genes: PP_1587 or PP_4974

70. Nickel transport out via antiport (periplasm)
   H+ [periplasm] + Potassium [periplasm] + Nickel [cytosol] -> H+ [cytosol] + Potassium [cytosol] + Nickel [periplasm]
   Genes: PP_0026

71. Nitrate transport via ABC system (periplasm), EC 3.6.3.26
   ATP C10H12N5O13P3 [cytosol] + H2O [cytosol] + Nitrate [periplasm] -> ADP C10H12N5O10P2 [cytosol] + H+ [cytosol] + Nitrate [cytosol] + Phosphate [cytosol]
   Genes: (PP_0207 and PP_0208 and PP_0209) or (PP_3635 and PP_3636 and PP_3637)

72. Oxaloacetate transport via proton symport 2 H  periplasm
   2 H+ [periplasm] + Oxaloacetate [periplasm] -> 2 H+ [cytosol] + Oxaloacetate [cytosol]
   Genes: PP_1188

73. Orotate transport via proton symport (2 H) (periplasm)
   2 H+ [periplasm] + Orotate C5H3N2O4 [periplasm] -> 2 H+ [cytosol] + Orotate C5H3N2O4 [cytosol]
   Genes: PP_2056 or PP_2255

74. Phosphatidate transport via ABC system (n-C12:0, periplasm)
   ATP C10H12N5O13P3 [cytosol] + H2O [cytosol] + 1,2-didodecanoyl-sn-glycerol 3-phosphate [cytosol] -> ADP C10H12N5O10P2 [cytosol] + H+ [cytosol] + 1,2-didodecanoyl-sn-glycerol 3-phosphate [periplasm] + Phosphate [cytosol]
   Genes: PP_4935

75. Phosphatidate transport via ABC system (n-C16:0, periplasm)
   ATP C10H12N5O13P3 [cytosol] + H2O [cytosol] + 1,2-dihexadecanoyl-sn-glycerol 3-phosphate [cytosol] -> ADP C10H12N5O10P2 [cytosol] + H+ [cytosol] + 1,2-dihexadecanoyl-sn-glycerol 3-phosphate [periplasm] + Phosphate [cytosol]
   Genes: PP_4935

76. Phosphatidate transport via ABC system (n-C16:1, periplasm)
   ATP C10H12N5O13P3 [cytosol] + H2O [cytosol] + 1,2-dihexadec-9-enoyl-sn-glycerol 3-phosphate [cytosol] -> ADP C10H12N5O10P2 [cytosol] + H+ [cytosol] + 1,2-dihexadec-9-enoyl-sn-glycerol 3-phosphate [periplasm] + Phosphate [cytosol]
   Genes: PP_4935

77. Phosphatidate transport via ABC system (n-C18:0, periplasm)
   ATP C10H12N5O13P3 [cytosol] + H2O [cytosol] + 1,2-dioctadecanoyl-sn-glycerol 3-phosphate [cytosol] -> ADP C10H12N5O10P2 [cytosol] + H+ [cytosol] + 1,2-dioctadecanoyl-sn-glycerol 3-phosphate [periplasm] + Phosphate [cytosol]
   Genes: PP_4935

78. Phosphatidate transport via ABC system (n-C18:1, periplasm)
   ATP C10H12N5O13P3 [cytosol] + H2O [cytosol] + 1,2-dioctadec-11-enoyl-sn-glycerol 3-phosphate [cytosol] -> ADP C10H12N5O10P2 [cytosol] + H+ [cytosol] + 1,2-dioctadec-11-enoyl-sn-glycerol 3-phosphate [periplasm] + Phosphate [cytosol]
   Genes: PP_4935

79. Phenylacetic acid transport via sodium symport MSF
   Sodium [periplasm] + Phenylacetic acid [periplasm] <-> Sodium [cytosol] + Phenylacetic acid [cytosol]
   Genes: PP_3272

80. Phosphatidylethanolamine transport via ABC system (n-C12:0, periplasm)
   ATP C10H12N5O13P3 [cytosol] + H2O [cytosol] + Phosphatidylethanolamine (didodecanoyl, n-C12:0) [cytosol] -> ADP C10H12N5O10P2 [cytosol] + H+ [cytosol] + Phosphatidylethanolamine (didodecanoyl, n-C12:0) [periplasm] + Phosphate [cytosol]
   Genes: PP_4935

81. Phosphatidylethanolamine transport via ABC system (n-C14:0, periplasm)
   ATP C10H12N5O13P3 [cytosol] + H2O [cytosol] + Phosphatidylethanolamine (ditetradecanoyl, n-C14:0) [cytosol] -> ADP C10H12N5O10P2 [cytosol] + H+ [cytosol] + Phosphatidylethanolamine (ditetradecanoyl, n-C14:0) [periplasm] + Phosphate [cytosol]
   Genes: PP_4935

82. Phosphatidylethanolamine transport via ABC system (n-C14:1, periplasm)
   ATP C10H12N5O13P3 [cytosol] + H2O [cytosol] + Phosphatidylethanolamine (ditetradec-7-enoyl, n-C14:1) [cytosol] -> ADP C10H12N5O10P2 [cytosol] + H+ [cytosol] + Phosphatidylethanolamine (ditetradec-7-enoyl, n-C14:1) [periplasm] + Phosphate [cytosol]
   Genes: PP_4935

83. Phosphatidylethanolamine transport via ABC system (n-C16:0, periplasm)
   ATP C10H12N5O13P3 [cytosol] + H2O [cytosol] + Phosphatidylethanolamine (dihexadecanoyl, n-C16:0) [cytosol] -> ADP C10H12N5O10P2 [cytosol] + H+ [cytosol] + Phosphatidylethanolamine (dihexadecanoyl, n-C16:0) [periplasm] + Phosphate [cytosol]
   Genes: PP_4935

84. Phosphatidylethanolamine transport via ABC system (n-C16:1, periplasm)
   ATP C10H12N5O13P3 [cytosol] + H2O [cytosol] + Phosphatidylethanolamine (dihexadec-9enoyl, n-C16:1) [cytosol] -> ADP C10H12N5O10P2 [cytosol] + H+ [cytosol] + Phosphatidylethanolamine (dihexadec-9enoyl, n-C16:1) [periplasm] + Phosphate [cytosol]
   Genes: PP_4935

85. Phosphatidylethanolamine transport via ABC system (n-C18:0, periplasm)
   ATP C10H12N5O13P3 [cytosol] + H2O [cytosol] + Phosphatidylethanolamine (dioctadecanoyl, n-C18:0) [cytosol] -> ADP C10H12N5O10P2 [cytosol] + H+ [cytosol] + Phosphatidylethanolamine (dioctadecanoyl, n-C18:0) [periplasm] + Phosphate [cytosol]
   Genes: PP_4935

86. Phosphatidylethanolamine transport via ABC system (n-C18:1, periplasm)
   ATP C10H12N5O13P3 [cytosol] + H2O [cytosol] + Phosphatidylethanolamine (dioctadec-11-enoyl, n-C18:1) [cytosol] -> ADP C10H12N5O10P2 [cytosol] + H+ [cytosol] + Phosphatidylethanolamine (dioctadec-11-enoyl, n-C18:1) [periplasm] + Phosphate [cytosol]
   Genes: PP_4935

87. Phosphatidylglycerol transport via ABC system (n-C12:0, periplasm)
   ATP C10H12N5O13P3 [cytosol] + H2O [cytosol] + Phosphatidylglycerol (didodecanoyl, n-C12:0) [cytosol] -> ADP C10H12N5O10P2 [cytosol] + H+ [cytosol] + Phosphatidylglycerol (didodecanoyl, n-C12:0) [periplasm] + Phosphate [cytosol]
   Genes: PP_4935

88. Phosphatidylglycerol transport via ABC system (n-C14:0, periplasm)
   ATP C10H12N5O13P3 [cytosol] + H2O [cytosol] + Phosphatidylglycerol (ditetradecanoyl, n-C14:0) [cytosol] -> ADP C10H12N5O10P2 [cytosol] + H+ [cytosol] + Phosphatidylglycerol (ditetradecanoyl, n-C14:0) [periplasm] + Phosphate [cytosol]
   Genes: PP_4935

89. Phosphatidylglycerol transport via ABC system (n-C14:1, periplasm)
   ATP C10H12N5O13P3 [cytosol] + H2O [cytosol] + Phosphatidylglycerol (ditetradec-7-enoyl, n-C14:1) [cytosol] -> ADP C10H12N5O10P2 [cytosol] + H+ [cytosol] + Phosphatidylglycerol (ditetradec-7-enoyl, n-C14:1) [periplasm] + Phosphate [cytosol]
   Genes: PP_4935

90. Phosphatidylglycerol transport via ABC system (n-C16:0, periplasm)
   ATP C10H12N5O13P3 [cytosol] + H2O [cytosol] + Phosphatidylglycerol (dihexadecanoyl, n-C16:0) [cytosol] -> ADP C10H12N5O10P2 [cytosol] + H+ [cytosol] + Phosphatidylglycerol (dihexadecanoyl, n-C16:0) [periplasm] + Phosphate [cytosol]
   Genes: PP_4935

91. Phosphatidylglycerol transport via ABC system (n-C16:1, periplasm)
   ATP C10H12N5O13P3 [cytosol] + H2O [cytosol] + Phosphatidylglycerol (dihexadec-9-enoyl, n-C16:1) [cytosol] -> ADP C10H12N5O10P2 [cytosol] + H+ [cytosol] + Phosphatidylglycerol (dihexadec-9-enoyl, n-C16:1) [periplasm] + Phosphate [cytosol]
   Genes: PP_4935

92. Phosphatidylglycerol transport via ABC system (n-C18:0, periplasm)
   ATP C10H12N5O13P3 [cytosol] + H2O [cytosol] + Phosphatidylglycerol (dioctadecanoyl, n-C18:0) [cytosol] -> ADP C10H12N5O10P2 [cytosol] + H+ [cytosol] + Phosphatidylglycerol (dioctadecanoyl, n-C18:0) [periplasm] + Phosphate [cytosol]
   Genes: PP_4935

93. Phosphatidylglycerol transport via ABC system (n-C18:1, periplasm)
   ATP C10H12N5O13P3 [cytosol] + H2O [cytosol] + Phosphatidylglycerol (dioctadec-11-enoyl, n-C18:1) [cytosol] -> ADP C10H12N5O10P2 [cytosol] + H+ [cytosol] + Phosphatidylglycerol (dioctadec-11-enoyl, n-C18:1) [periplasm] + Phosphate [cytosol]
   Genes: PP_4935

94. Phosphatidylglycerophosphate transport via ABC system (n-C12:0, periplasm)
   ATP C10H12N5O13P3 [cytosol] + H2O [cytosol] + Phosphatidylglycerophosphate (didodecanoyl, n-C12:0) [cytosol] -> ADP C10H12N5O10P2 [cytosol] + H+ [cytosol] + Phosphatidylglycerophosphate (didodecanoyl, n-C12:0) [periplasm] + Phosphate [cytosol]
   Genes: PP_4935

95. Phosphatidylglycerophosphate transport via ABC system (n-C14:0, periplasm)
   ATP C10H12N5O13P3 [cytosol] + H2O [cytosol] + Phosphatidylglycerophosphate (ditetradecanoyl, n-C14:0) [cytosol] -> ADP C10H12N5O10P2 [cytosol] + H+ [cytosol] + Phosphatidylglycerophosphate (ditetradecanoyl, n-C14:0) [periplasm] + Phosphate [cytosol]
   Genes: PP_4935

96. Phosphatidylglycerophosphate transport via ABC system (n-C14:1, periplasm)
   ATP C10H12N5O13P3 [cytosol] + H2O [cytosol] + Phosphatidylglycerophosphate (ditetradec-7-enoyl, n-C14:1) [cytosol] -> ADP C10H12N5O10P2 [cytosol] + H+ [cytosol] + Phosphatidylglycerophosphate (ditetradec-7-enoyl, n-C14:1) [periplasm] + Phosphate [cytosol]
   Genes: PP_4935

97. Phosphatidylglycerophosphate transport via ABC system (n-C16:0, periplasm)
   ATP C10H12N5O13P3 [cytosol] + H2O [cytosol] + Phosphatidylglycerophosphate (dihexadecanoyl, n-C16:0) [cytosol] -> ADP C10H12N5O10P2 [cytosol] + H+ [cytosol] + Phosphatidylglycerophosphate (dihexadecanoyl, n-C16:0) [periplasm] + Phosphate [cytosol]
   Genes: PP_4935

98. Phosphatidylglycerophosphate transport via ABC system (n-C16:1, periplasm)
   ATP C10H12N5O13P3 [cytosol] + H2O [cytosol] + Phosphatidylglycerophosphate (dihexadec-9-enoyl, n-C16:1) [cytosol] -> ADP C10H12N5O10P2 [cytosol] + H+ [cytosol] + Phosphatidylglycerophosphate (dihexadec-9-enoyl, n-C16:1) [periplasm] + Phosphate [cytosol]
   Genes: PP_4935

99. Phosphatidylglycerophosphate transport via ABC system (n-C18:0, periplasm)
   ATP C10H12N5O13P3 [cytosol] + H2O [cytosol] + Phosphatidylglycerophosphate (dioctadecanoyl, n-C18:0) [cytosol] -> ADP C10H12N5O10P2 [cytosol] + H+ [cytosol] + Phosphatidylglycerophosphate (dioctadecanoyl, n-C18:0) [periplasm] + Phosphate [cytosol]
   Genes: PP_4935

100. Phosphatidylglycerophosphate transport via ABC system (n-C18:1, periplasm)
   ATP C10H12N5O13P3 [cytosol] + H2O [cytosol] + Phosphatidylglycerophosphate (dioctadec-11-enoyl, n-C18:1) [cytosol] -> ADP C10H12N5O10P2 [cytosol] + H+ [cytosol] + Phosphatidylglycerophosphate (dioctadec-11-enoyl, n-C18:1) [periplasm] + Phosphate [cytosol]
   Genes: PP_4935

101. L-phenylalanine reversible transport via proton symport (periplasm)
   H+ [periplasm] + L-Phenylalanine [periplasm] <-> H+ [cytosol] + L-Phenylalanine [cytosol]
   Genes: PP_0927 or PP_4492 or PP_4495

102. Phosphate transport in via three Na+ symporter (periplasm)
   3 Sodium [periplasm] + Phosphate [periplasm] -> 3 Sodium [cytosol] + Phosphate [cytosol]
   Genes: PP_0145 Closed in the default model.

103. Pantothenate sodium symporter (periplasm)
   Sodium [periplasm] + (R)-Pantothenate [periplasm] -> Sodium [cytosol] + (R)-Pantothenate [cytosol]
   Genes: PP_4524

104. L-Prolinylglycine (Pro-Gly) transport via ABC system (periplasm)
   ATP C10H12N5O13P3 [cytosol] + H2O [cytosol] + L-Prolinylglycine [periplasm] -> ADP C10H12N5O10P2 [cytosol] + H+ [cytosol] + Phosphate [cytosol] + L-Prolinylglycine [cytosol]
   Genes: (PP_0878 and PP_0879 and PP_0880 and PP_0881 and PP_0882) or (PP_0878 and PP_0879 and PP_0880 and PP_0881 and PP_0884) or (PP_0878 and PP_0879 and PP_0880 and PP_0881 and PP_0885)

105. L-proline transport via ABC system (periplasm)
   ATP C10H12N5O13P3 [cytosol] + H2O [cytosol] + L-Proline [periplasm] -> ADP C10H12N5O10P2 [cytosol] + H+ [cytosol] + Phosphate [cytosol] + L-Proline [cytosol]
   Genes: (PP_2774 and PP_2775) or (PP_0868 and PP_0869 and PP_0870) or (PP_0868 and PP_0870 and PP_0871) or (PP_1297 and PP_1298 and PP_1299 and PP_1300)

106. L-proline reversible transport via proton symport (periplasm)
   H+ [periplasm] + L-Proline [periplasm] -> H+ [cytosol] + L-Proline [cytosol]
   Genes: PP_1059 or PP_2914 or PP_5031

107. Na+/Proline-L symporter (periplasm)
   Sodium [periplasm] + L-Proline [periplasm] -> Sodium [cytosol] + L-Proline [cytosol]
   Genes: PP_4946

108. Putrescine transport via ABC system (periplasm), EC 3.6.3.31
   ATP C10H12N5O13P3 [cytosol] + H2O [cytosol] + Putrescine [periplasm] -> ADP C10H12N5O10P2 [cytosol] + H+ [cytosol] + Phosphate [cytosol] + Putrescine [cytosol]
   Genes: (PP_0411 and PP_0412 and PP_0413 and PP_0414) or (PP_0873 and PP_5177 and PP_5178 and PP_5179) or (PP_3147 and PP_5177 and PP_5178 and PP_5179) or (PP_5177 and PP_5178 and PP_5179 and PP_5180) or (PP_5177 and PP_5178 and PP_5179 and PP_5181) or (PP_5177 and PP_5178 and PP_5179 and PP_5341)

109. Quinateproton symport transport
   H+ [periplasm] + Quinate [periplasm] <-> H+ [cytosol] + Quinate [cytosol]
   Genes: PP_2553

110. L-serine via sodium symport (periplasm)
   Sodium [periplasm] + L-Serine [periplasm] -> Sodium [cytosol] + L-Serine [cytosol]
   Genes: PP_2443

111. Shikimate transport in via proton symport (periplasm)
   H+ [periplasm] + Shikimate [periplasm] -> H+ [cytosol] + Shikimate [cytosol]
   Genes: PP_2553

112. Spermidine transport via ABC system (periplasm), EC 3.6.3.31
   ATP C10H12N5O13P3 [cytosol] + H2O [cytosol] + Spermidine [periplasm] -> ADP C10H12N5O10P2 [cytosol] + H+ [cytosol] + Phosphate [cytosol] + Spermidine [cytosol]
   Genes: PP_0411 and PP_0412 and PP_0413 and PP_0414

113. Succinate transport via proton symport (2 H) (periplasm)
   2 H+ [periplasm] + Succinate [periplasm] -> 2 H+ [cytosol] + Succinate [cytosol]
   Genes: PP_1188 or PP_2056 or PP_2255

114. Thiol:disulfide reductase (DsbC)
   Protein disulfide isomerase II (oxidized) [periplasm] + Fused thiol:disulfide interchange protein (reduced) [cytosol] -> Protein disulfide isomerase II (reduced) [periplasm] + Fused thiol:disulfide interchange protein (oxidized) [cytosol]
   Genes: (PP_0561 and PP_1469) or (PP_1469 and PP_4235)

115. Thiol:disulfide reductase (DsbG)
   Fused thiol:disulfide interchange protein (reduced) [cytosol] + Periplasmic disulfide isomerase/thiol-disulphide oxidase (oxidized) [periplasm] -> Fused thiol:disulfide interchange protein (oxidized) [cytosol] + Periplasmic disulfide isomerase/thiol-disulphide oxidase (reduced) [periplasm]
   Genes: (PP_0561 and PP_4237) or (PP_4235 and PP_4237)

116. Thymine transport out via proton antiport  periplasm
   H+ [periplasm] + Thymine C5H6N2O2 [periplasm] -> H+ [cytosol] + Thymine C5H6N2O2 [cytosol]
   Genes: PP_4035

117. L-tryptophan reversible transport via proton symport (periplasm)
   H+ [periplasm] + L-Tryptophan [periplasm] <-> H+ [cytosol] + L-Tryptophan [cytosol]
   Genes: PP_0927 or PP_4492

118. L-tyrosine reversible transport via proton symport (periplasm)
   H+ [periplasm] + L-Tyrosine [periplasm] <-> H+ [cytosol] + L-Tyrosine [cytosol]
   Genes: PP_0927 or PP_4492 or PP_4495

119. UHBZ1t LPAREN pp RPAREN
   4-Hydroxybenzoate [periplasm] + H+ [periplasm] <-> 4-Hydroxybenzoate [cytosol] + H+ [cytosol]
   Genes: PP_1376

120. Uracil transport in via proton symport (periplasm)
   H+ [periplasm] + Uracil [periplasm] -> H+ [cytosol] + Uracil [cytosol]
   Genes: PP_0745 or PP_3992 or PP_4290 or PP_4643

121. Urea reversible transport via proton symport  2 H
   2 H+ [periplasm] + Urea CH4N2O [periplasm] -> 2 H+ [cytosol] + Urea CH4N2O [cytosol]
   Genes: PP_4302

122. L-valine transport via ABC system (periplasm)
   ATP C10H12N5O13P3 [cytosol] + H2O [cytosol] + L-Valine [periplasm] -> ADP C10H12N5O10P2 [cytosol] + H+ [cytosol] + Phosphate [cytosol] + L-Valine [cytosol]
   Genes: (PP_1297 and PP_1298 and PP_1299 and PP_1300) or (PP_1137 and PP_1138 and PP_1139 and PP_1140 and PP_1141) or (PP_4863 and PP_4864 and PP_4865 and PP_4866 and PP_4867)

123. Vanillateproton symport transport
   H+ [periplasm] + Vanillate [periplasm] <-> H+ [cytosol] + Vanillate [cytosol]
   Genes: PP_3740

124. Vanillinproton symport transport
   H+ [periplasm] + Vanillin [periplasm] <-> H+ [cytosol] + Vanillin [cytosol]
   Genes: PP_3740

125. Xanthine transport in via proton symport (periplasm)
   H+ [periplasm] + Xanthine [periplasm] -> H+ [cytosol] + Xanthine [cytosol]
   Genes: PP_0745 or PP_3992 or PP_4290 or PP_4643

126. Zinc transport out via antiport (periplasm)
   H+ [periplasm] + Potassium [periplasm] + Zinc [cytosol] -> H+ [cytosol] + Potassium [cytosol] + Zinc [periplasm]
   Genes: PP_0026

127. 4-aminobutyrate transport in via proton symport (periplasm)
   4-Aminobutanoate [periplasm] + H+ [periplasm] -> 4-Aminobutanoate [cytosol] + H+ [cytosol]
   Genes: PP_2543 or PP_2911 or PP_4106 or PP_4756

128. Acetoacetate transport via proton symport  (periplasm)
   Acetoacetate [periplasm] + H+ [periplasm] <-> Acetoacetate [cytosol] + H+ [cytosol]
   Genes: PP_3124

129. Na+/Acetate symport (periplasm)
   Acetate [periplasm] + Sodium [periplasm] -> Acetate [cytosol] + Sodium [cytosol]
   Genes: PP_1743

130. Acetate transport in via proton symport
   Acetate [periplasm] + 2 H+ [periplasm] -> Acetate [cytosol] + 2 H+ [cytosol]
   Genes: PP_1188

131. Adenine transport via proton symport (reversible) (periplasm)
   Adenine [periplasm] + H+ [periplasm] <-> Adenine [cytosol] + H+ [cytosol]
   Genes: PP_4653

132. Adenosylcobalamin transport via ABC system (periplasm)
   Adenosylcobalamin [periplasm] + ATP C10H12N5O13P3 [cytosol] + H2O [cytosol] -> Adenosylcobalamin [cytosol] + ADP C10H12N5O10P2 [cytosol] + H+ [cytosol] + Phosphate [cytosol]
   Genes: (PP_0524 and PP_2416 and PP_2417) or (PP_0524 and PP_4687 and PP_4688)

133. AEP transport via ABC system periplasm
   2-Aminoethylphosphonate [periplasm] + ATP C10H12N5O13P3 [cytosol] + H2O [cytosol] -> 2-Aminoethylphosphonate [cytosol] + ADP C10H12N5O10P2 [cytosol] + H+ [cytosol] + Phosphate [cytosol]
   Genes: (PP_5135 and PP_5136 and PP_5137) or (PP_0824 and PP_0825 and PP_0826 and PP_0827)

134. D-alanyl-D-alanine (DalaDala) transport via ABC system (periplasm)
   D-Alanyl-D-alanine [periplasm] + ATP C10H12N5O13P3 [cytosol] + H2O [cytosol] -> ADP C10H12N5O10P2 [cytosol] + D-Alanyl-D-alanine [cytosol] + H+ [cytosol] + Phosphate [cytosol]
   Genes: (PP_0878 and PP_0879 and PP_0880 and PP_0881 and PP_0882) or (PP_0878 and PP_0879 and PP_0880 and PP_0881 and PP_0884) or (PP_0878 and PP_0879 and PP_0880 and PP_0881 and PP_0885)

135. L-alanine transport via ABC system (periplasm)
   L-Alanine [periplasm] + ATP C10H12N5O13P3 [cytosol] + H2O [cytosol] -> ADP C10H12N5O10P2 [cytosol] + L-Alanine [cytosol] + H+ [cytosol] + Phosphate [cytosol]
   Genes: PP_1137 and PP_1138 and PP_1139 and PP_1140 and PP_1141

136. L-alanine transport in via sodium symport (periplasm)
   L-Alanine [periplasm] + Sodium [periplasm] -> L-Alanine [cytosol] + Sodium [cytosol]
   Genes: PP_0496

137. L-aspartate transport via ABC system (periplasm), EC 3.6.3.21
   L-Aspartate [periplasm] + ATP C10H12N5O13P3 [cytosol] + H2O [cytosol] -> ADP C10H12N5O10P2 [cytosol] + L-Aspartate [cytosol] + H+ [cytosol] + Phosphate [cytosol]
   Genes: (PP_1068 and PP_1069 and PP_1070 and PP_1071) or (PP_1297 and PP_1298 and PP_1299 and PP_1300)

138. Beta-alanine transport in via proton symport (periplasm)
   Beta-Alanine [periplasm] + H+ [periplasm] -> Beta-Alanine [cytosol] + H+ [cytosol]
   Genes: PP_0284 or PP_4840

139. Transport of (r)-3-hydroxybutanoate [extraorganism-cytosol](passive)
   (R)-3-Hydroxybutanoate [periplasm] + H+ [periplasm] -> (R)-3-Hydroxybutanoate [cytosol] + H+ [cytosol]
   Genes: PP_3074

140. Choline  sodium cotransport
   Choline C5H14NO [periplasm] + Sodium [periplasm] -> Choline C5H14NO [cytosol] + Sodium [cytosol]
   Genes: PP_0229 or PP_3957 or PP_5061 or PP_5374

141. Citrate transport via sodium symport  periplasm
   Citrate [periplasm] + Sodium [periplasm] -> Citrate [cytosol] + Sodium [cytosol]
   Genes: PP_1416 and PP_1417 and PP_1418

142. Citrate proton symport periplasm
   Citrate [periplasm] + H+ [periplasm] <-> Citrate [cytosol] + H+ [cytosol]
   Genes: PP_0147 or PP_2057 or PP_2703

143. CO2 transporter via diffusion (periplasm)
   CO2 [periplasm] <-> CO2 [cytosol]
   Genes: PP_s0001

144. Cobalt transport out via proton antiporter (periplasm)
   Co2+ [cytosol] + H+ [periplasm] + Potassium [periplasm] -> Co2+ [periplasm] + H+ [cytosol] + Potassium [cytosol]
   Genes: PP_0026

145. D-alanine transport via ABC peptide transporter
   D-Alanine [periplasm] + ATP C10H12N5O13P3 [cytosol] + H2O [cytosol] -> ADP C10H12N5O10P2 [cytosol] + D-Alanine [cytosol] + H+ [cytosol] + Phosphate [cytosol]
   Genes: PP_4863 and PP_4864 and PP_4865 and PP_4866 and PP_4867

146. D-alanine transport in via proton symport (periplasm)
   D-Alanine [periplasm] + H+ [periplasm] -> D-Alanine [cytosol] + H+ [cytosol]
   Genes: PP_4840

147. D-lactate transport via proton symport (periplasm)
   H+ [periplasm] + D-Lactate [periplasm] <-> H+ [cytosol] + D-Lactate [cytosol]
   Genes: PP_4735

148. 3OXOADPt LPAREN pp RPAREN
   3-Oxoadipate [periplasm] + H+ [periplasm] <-> 3-Oxoadipate [cytosol] + H+ [cytosol]
   Genes: PP_1378

149. 3,4DHBZ1t LPAREN pp RPAREN
   3,4-Dihydroxybenzoate [periplasm] + H+ [periplasm] <-> 3,4-Dihydroxybenzoate [cytosol] + H+ [cytosol]
   Genes: PP_1376

150. L-threonine transport via ABC system (periplasm)
   ATP C10H12N5O13P3 [cytosol] + H2O [cytosol] + L-Threonine [periplasm] -> ADP C10H12N5O10P2 [cytosol] + H+ [cytosol] + Phosphate [cytosol] + L-Threonine [cytosol]
   Genes: PP_1137 and PP_1138 and PP_1139 and PP_1140 and PP_1141

151. L-threonine efflux transport via proton antiport (periplasm)
   H+ [periplasm] + L-Threonine [cytosol] -> H+ [cytosol] + L-Threonine [periplasm]
   Genes: PP_2239

152. L-threonine  via sodium symport (periplasm)
   Sodium [periplasm] + L-Threonine [periplasm] -> Sodium [cytosol] + L-Threonine [cytosol]
   Genes: PP_2443